One subsystem of AGORA2 Enterococcus faecium VAN 345, a genome-scale metabolic model of Enterococcus faecium VAN 345, version 2.01: 4 reactions and 4 genes.

- Acetoacetate + ATP + CoA -> Acetoacetyl-CoA + AMP + Diphosphate in the cytosol. Acetoacetyl Coenzyme A:Acetate Coa-Transferase (EC 6.2.1.16), encoded by unknown gene and SM3_RS14535.
- 2-Oxobutanoate + CoA -> Formate + Propanoyl-CoA in the cytosol. 2-Oxobutanoate formate lyase (EC 2.3.1.54), encoded by SM3_RS15715.
- phosphate + Propanoyl-CoA -> CoA + Propanoyl phosphate in the cytosol. Phosphate acetyltransferase (EC 2.3.1.8), encoded by SM3_RS11335.
- ADP + Propanoyl phosphate <-> ATP + Propionate in the cytosol. Propionate kinase (EC 2.7.2.1), encoded by SM3_RS05670.

Subsystem: Propanoate metabolism